KBase model GCF_001189295.1: Glycerophospholipid metabolism
Organism: Chondromyces crocatus
92 reactions and 22 genes.
The model file names no subsystems; reactions are grouped by the subsystem or pathway that their identifiers have in BiGG, VMH, KEGG or MetaCyc, so a group may be only a fragment of its pathway.

1. Lysophospholipase L1 (2-acylglycerophosphoethanolamine, n-C16:1) (periplasm), EC 3.1.1.5
   H2O + 1-Acyl-sn-glycero-3-phosphoethanolamine hexadec-9-enoyl ⇌ H+ + Glycerophosphoethanolamine + hexadecenoate  (cytosol)
   Genes: CMC5_RS09730

2. Lysophospholipase L2 (2-acylglycerophosphoethanolamine, n-C12:0), EC 3.1.1.5
   H2O + 2-Acyl-sn-glycero-3-phosphoethanolamine dodecanoyl ⇌ H+ + Glycerophosphoethanolamine + ddca  (cytosol)
   Genes: CMC5_RS09730

3. Lysophospholipase L1 (2-acylglycerophosphoethanolamine, n-C18:1) (periplasm), EC 3.1.1.5
   H2O + L-2-Lysophosphatidylethanolamine ⇌ H+ + Glycerophosphoethanolamine + octadecenoate  (cytosol)
   Genes: CMC5_RS09730

4. Lysophospholipase L2 (2-acylglycerophosphoethanolamine, n-C16:0), EC 3.1.1.5
   H2O + 2-Acyl-sn-glycero-3-phosphoethanolamine (n-C16:0) ⇌ H+ + Palmitate + Glycerophosphoethanolamine  (cytosol)
   Genes: CMC5_RS09730

5. Lysophospholipase L1 (2-acylglycerophosphotidate, n-C16:0) (periplasm), EC 3.1.1.5
   H2O + 1-hexadecanoyl-sn-glycerol 3-phosphate ⇌ 2 H+ + Glycerol-3-phosphate + Palmitate  (cytosol)
   Genes: CMC5_RS09730

6. Lysophospholipase L2 (2-acylglycerophosphotidate, n-C12:0), EC 3.1.1.5
   H2O + 2-dodecanoyl-sn-glycerol 3-phosphate ⇌ 2 H+ + Glycerol-3-phosphate + ddca  (cytosol)
   Genes: CMC5_RS09730

7. Lysophospholipase L1 (2-acylglycerophosphotidate, n-C12:0) (periplasm), EC 3.1.1.5
   H2O + 1-dodecanoyl-sn-glycerol 3-phosphate ⇌ H+ + Glycerol-3-phosphate + ddca  (cytosol)
   Genes: CMC5_RS09730

8. Lysophospholipase L2 (2-acylglycerophosphotidate, n-C18:1), EC 3.1.1.5
   H2O + 2-octadec-11-enoyl-sn-glycerol 3-phosphate ⇌ 2 H+ + Glycerol-3-phosphate + octadecenoate  (cytosol)
   Genes: CMC5_RS09730

9. Lysophospholipase L1 (2-acylglycerophosphotidate, n-C18:1) (periplasm), EC 3.1.1.5
   H2O + 1-octadec-11-enoyl-sn-glycerol 3-phosphate ⇌ 2 H+ + Glycerol-3-phosphate + octadecenoate  (cytosol)
   Genes: CMC5_RS09730

10. sn-Glycerol-3-phosphate:NADP+ 2-oxidoreductase, EC 1.1.1.94
   NADP + Glycerol-3-phosphate ⇌ NADPH + H+ + Glycerone-phosphate  (cytosol)
   Genes: CMC5_RS37425 and CMC5_RS03510 and CMC5_RS23055

11. sn-Glycerol-3-phosphate:NAD+ 2-oxidoreductase, EC 1.1.1.8, 1.1.1.94
   NAD + Glycerol-3-phosphate ⇌ NADH + H+ + Glycerone-phosphate  (cytosol)
   Genes: CMC5_RS37425 and CMC5_RS03510 and CMC5_RS23055

12. sn-Glycerol-3-phosphate:(acceptor) 2-oxidoreductase, EC 1.1.5.3, 1.1.99.5
   FAD + H+ + Glycerol-3-phosphate ⇌ Glycerone-phosphate + FADH2  (cytosol)
   Genes: CMC5_RS01745

13. glycerol-3-phosphate acyltransferase (C18:0), EC 2.3.1.15
   H+ + Glycerol-3-phosphate + Octadecanoyl-ACP → ACP + 1-octadecanoyl-sn-glycerol 3-phosphate  (cytosol)
   Genes: CMC5_RS05585 and CMC5_RS03505

14. Lysophospholipase L1 (2-acylglycerophosphotidate, n-C18:0) (periplasm), EC 3.1.1.5
   H2O + 1-octadecanoyl-sn-glycerol 3-phosphate ⇌ H+ + Glycerol-3-phosphate + ocdca  (cytosol)
   Genes: CMC5_RS09730

15. Phosphatidylglycerol synthase (n-C16:0), EC 2.7.8.5
   Glycerol-3-phosphate + CDP-1,2-dihexadecanoylglycerol ⇌ CMP + Phosphatidylglycerophosphate dihexadecanoyl  (cytosol)
   Genes: CMC5_RS18550 and CMC5_RS41410

16. Phosphatidylglycerol synthase (n-C18:1), EC 2.7.8.5
   Glycerol-3-phosphate + CDP-1,2-dioctadec-11-enoylglycerol ⇌ CMP + Phosphatidylglycerophosphate dioctadec-11-enoyl  (cytosol)
   Genes: CMC5_RS18550 and CMC5_RS41410

17. Lysophospholipase L2 (2-acylglycerophosphotidate, n-C18:0), EC 3.1.1.5
   H2O + 2-octadecanoyl-sn-glycerol 3-phosphate ⇌ 2 H+ + Glycerol-3-phosphate + ocdca  (cytosol)
   Genes: CMC5_RS09730

18. Lysophospholipase L2 (2-acylglycerophosphotidate, n-C16:1), EC 3.1.1.5
   H2O + 2-hexadec-9-enoyl-sn-glycerol 3-phosphate ⇌ 2 H+ + Glycerol-3-phosphate + hexadecenoate  (cytosol)
   Genes: CMC5_RS09730

19. glycerol-3-phosphate acyltransferase (C12:0), EC 2.3.1.15
   Glycerol-3-phosphate + Dodecanoyl-ACP → ACP + 1-dodecanoyl-sn-glycerol 3-phosphate  (cytosol)
   Genes: CMC5_RS05585 and CMC5_RS03505

20. 1-tetradecanoyl-sn-glycerol 3-phosphate O-acyltransferase (n-C12:0), EC 2.3.1.51
   H+ + Dodecanoyl-ACP + 1-dodecanoyl-sn-glycerol 3-phosphate → ACP + 1,2-didodecanoyl-sn-glycerol 3-phosphate  (cytosol)
   Genes: CMC5_RS20520 and CMC5_RS26165 and CMC5_RS25610 and CMC5_RS00320

21. CDP-diacylglycerol synthetase (n-C12:0), EC 2.7.7.41
   CTP + 1,2-didodecanoyl-sn-glycerol 3-phosphate ⇌ PPi + H+ + CDP-1,2-didodecanoylglycerol  (cytosol)
   Genes: CMC5_RS12390

22. Phosphatidylserine syntase (n-C12:0), EC 2.7.8.8
   L-Serine + CDP-1,2-didodecanoylglycerol → CMP + 2 H+ + phosphatidylserine didodecanoyl  (cytosol)
   Genes: CMC5_RS23985 and CMC5_RS32250

23. Phosphatidylserine decarboxylase (n-C12:0), EC 4.1.1.65
   2 H+ + phosphatidylserine didodecanoyl ⇌ CO2 + phosphatidylethanolamine didodecanoyl  (cytosol)
   Genes: CMC5_RS40505

24. Phosphatidylglycerol synthase (n-C12:0), EC 2.7.8.5
   Glycerol-3-phosphate + CDP-1,2-didodecanoylglycerol ⇌ CMP + Phosphatidylglycerophosphate didodecanoyl  (cytosol)
   Genes: CMC5_RS18550 and CMC5_RS41410

25. Phosphatidylglycerol synthase (n-C18:0), EC 2.7.8.5
   Glycerol-3-phosphate + CDP-1,2-dioctadecanoylglycerol ⇌ CMP + Phosphatidylglycerophosphate dioctadecanoyl  (cytosol)
   Genes: CMC5_RS18550 and CMC5_RS41410

26. phosphatidylglycerol phosphate phosphatase (n-C18:0), EC 3.1.3.27
   H2O + Phosphatidylglycerophosphate dioctadecanoyl → Phosphate + H+ + Phosphatidylglycerol dioctadecanoyl  (cytosol)

27. Lysophospholipase L2 (2-acylglycerophosphotidate, n-C16:0), EC 3.1.1.5
   H2O + 2-hexadecanoyl-sn-glycerol 3-phosphate ⇌ 2 H+ + Glycerol-3-phosphate + Palmitate  (cytosol)
   Genes: CMC5_RS09730

28. glycerol-3-phosphate acyltransferase (C14:0), EC 2.3.1.15
   Glycerol-3-phosphate + Myristoyl-ACP → ACP + 1-tetradecanoyl-sn-glycerol 3-phosphate  (cytosol)
   Genes: CMC5_RS05585 and CMC5_RS03505

29. 1-tetradecanoyl-sn-glycerol 3-phosphate O-acyltransferase (n-C14:0), EC 2.3.1.51
   H+ + Myristoyl-ACP + 1-tetradecanoyl-sn-glycerol 3-phosphate → ACP + 1,2-ditetradecanoyl-sn-glycerol 3-phosphate  (cytosol)
   Genes: CMC5_RS20520 and CMC5_RS26165 and CMC5_RS25610 and CMC5_RS00320

30. CDP-diacylglycerol synthetase (n-C14:0), EC 2.7.7.41
   CTP + 1,2-ditetradecanoyl-sn-glycerol 3-phosphate ⇌ PPi + H+ + CDP-1,2-ditetradecanoylglycerol  (cytosol)
   Genes: CMC5_RS12390

31. Phosphatidylserine syntase (n-C14:0), EC 2.7.8.8
   L-Serine + CDP-1,2-ditetradecanoylglycerol → CMP + 2 H+ + phosphatidylserine ditetradecanoyl  (cytosol)
   Genes: CMC5_RS23985 and CMC5_RS32250

32. Phosphatidylserine decarboxylase (n-C14:0), EC 4.1.1.65
   2 H+ + phosphatidylserine ditetradecanoyl ⇌ CO2 + phosphatidylethanolamine ditetradecanoyl  (cytosol)
   Genes: CMC5_RS40505

33. Phosphatidylglycerol synthase (n-C14:0), EC 2.7.8.5
   Glycerol-3-phosphate + CDP-1,2-ditetradecanoylglycerol ⇌ CMP + Phosphatidylglycerophosphate ditetradecanoyl  (cytosol)
   Genes: CMC5_RS18550 and CMC5_RS41410

34. Lysophospholipase L1 (2-acylglycerophosphotidate, n-C14:0) (periplasm), EC 3.1.1.5
   H2O + 1-tetradecanoyl-sn-glycerol 3-phosphate ⇌ H+ + Glycerol-3-phosphate + Myristic acid  (cytosol)
   Genes: CMC5_RS09730

35. glycerol-3-phosphate acyltransferase (C18:1), EC 2.3.1.15
   2 H+ + Glycerol-3-phosphate + Octadecenoyl-ACP → ACP + 1-octadec-11-enoyl-sn-glycerol 3-phosphate  (cytosol)
   Genes: CMC5_RS05585 and CMC5_RS03505

36. 1-octadec-7-enoyl-sn-glycerol 3-phosphate O-acyltransferase (n-C18:1), EC 2.3.1.51
   H+ + Octadecenoyl-ACP + 1-octadec-11-enoyl-sn-glycerol 3-phosphate → ACP + 1,2-dioctadec-11-enoyl-sn-glycerol 3-phosphate  (cytosol)
   Genes: CMC5_RS20520 and CMC5_RS26165 and CMC5_RS25610 and CMC5_RS00320

37. CDP-diacylglycerol synthetase (n-C18:1), EC 2.7.7.41
   CTP + 1,2-dioctadec-11-enoyl-sn-glycerol 3-phosphate ⇌ PPi + H+ + CDP-1,2-dioctadec-11-enoylglycerol  (cytosol)
   Genes: CMC5_RS12390

38. Phosphatidylserine syntase (n-C18:1), EC 2.7.8.8
   L-Serine + CDP-1,2-dioctadec-11-enoylglycerol → CMP + 2 H+ + phosphatidylserine dioctadec-11-enoyl  (cytosol)
   Genes: CMC5_RS23985 and CMC5_RS32250

39. Phosphatidylserine decarboxylase (n-C18:1), EC 4.1.1.65
   2 H+ + phosphatidylserine dioctadec-11-enoyl ⇌ CO2 + phosphatidylethanolamine dioctadec-11-enoyl  (cytosol)
   Genes: CMC5_RS40505

40. Phosphatidylglycerol synthase (n-C14:1), EC 2.7.8.5
   Glycerol-3-phosphate + CDP-1,2-ditetradec-7-enoylglycerol ⇌ CMP + Phosphatidylglycerophosphate ditetradec-7-enoyl  (cytosol)
   Genes: CMC5_RS18550 and CMC5_RS41410

41. Lysophospholipase L2 (2-acylglycerophosphotidate, n-C14:0), EC 3.1.1.5
   H2O + 2-tetradecanoyl-sn-glycerol 3-phosphate ⇌ 2 H+ + Glycerol-3-phosphate + Myristic acid  (cytosol)
   Genes: CMC5_RS09730

42. glycerol-3-phosphate acyltransferase (C14:1), EC 2.3.1.15
   2 H+ + Glycerol-3-phosphate + Tetradecenoyl-ACP → ACP + 1-tetradec-7-enoyl-sn-glycerol 3-phosphate  (cytosol)
   Genes: CMC5_RS05585 and CMC5_RS03505

43. Lysophospholipase L1 (2-acylglycerophosphotidate, n-C14:1) (periplasm), EC 3.1.1.5
   H2O + 1-tetradec-7-enoyl-sn-glycerol 3-phosphate → 2 H+ + Glycerol-3-phosphate + tetradecenoate  (cytosol)
   Genes: CMC5_RS09730

44. glycerol-3-phosphate acyltransferase (C16:1), EC 2.3.1.15
   2 H+ + Glycerol-3-phosphate + Hexadecenoyl-ACP → ACP + 1-hexadec-9-enoyl-sn-glycerol 3-phosphate  (cytosol)
   Genes: CMC5_RS05585 and CMC5_RS03505

45. 1-hexadec-7-enoyl-sn-glycerol 3-phosphate O-acyltransferase (n-C16:1), EC 2.3.1.51
   H+ + Hexadecenoyl-ACP + 1-hexadec-9-enoyl-sn-glycerol 3-phosphate → ACP + 1,2-dihexadec-9-enoyl-sn-glycerol 3-phosphate  (cytosol)
   Genes: CMC5_RS20520 and CMC5_RS26165 and CMC5_RS25610 and CMC5_RS00320

46. CDP-diacylglycerol synthetase (n-C16:1), EC 2.7.7.41
   CTP + 1,2-dihexadec-9-enoyl-sn-glycerol 3-phosphate ⇌ PPi + H+ + CDP-1,2-dihexadec-9-enoylglycerol  (cytosol)
   Genes: CMC5_RS12390

47. Phosphatidylserine syntase (n-C16:1), EC 2.7.8.8
   L-Serine + CDP-1,2-dihexadec-9-enoylglycerol → CMP + 2 H+ + phosphatidylserine dihexadec-9-enoyl  (cytosol)
   Genes: CMC5_RS23985 and CMC5_RS32250

48. Phosphatidylserine decarboxylase (n-C16:1), EC 4.1.1.65
   2 H+ + phosphatidylserine dihexadec-9-enoyl ⇌ CO2 + phosphatidylethanolamine dihexadec-9enoyl  (cytosol)
   Genes: CMC5_RS40505

49. Phosphatidylglycerol synthase (n-C16:1), EC 2.7.8.5
   Glycerol-3-phosphate + CDP-1,2-dihexadec-9-enoylglycerol ⇌ CMP + Phosphatidylglycerophosphate dihexadec-9-enoyl  (cytosol)
   Genes: CMC5_RS18550 and CMC5_RS41410

50. Lysophospholipase L1 (2-acylglycerophosphotidate, n-C16:1) (periplasm), EC 3.1.1.5
   H2O + 1-hexadec-9-enoyl-sn-glycerol 3-phosphate ⇌ 2 H+ + Glycerol-3-phosphate + hexadecenoate  (cytosol)
   Genes: CMC5_RS09730

51. glycerol-3-phosphate acyltransferase (C16:0), EC 2.3.1.15
   2 H+ + Glycerol-3-phosphate + Palmitoyl-ACP → ACP + 1-hexadecanoyl-sn-glycerol 3-phosphate  (cytosol)
   Genes: CMC5_RS05585 and CMC5_RS03505

52. 1-hexadecanoyl-sn-glycerol 3-phosphate O-acyltransferase (n-C16:0), EC 2.3.1.51
   H+ + Palmitoyl-ACP + 1-hexadecanoyl-sn-glycerol 3-phosphate → ACP + 1,2-dihexadecanoyl-sn-glycerol 3-phosphate  (cytosol)
   Genes: CMC5_RS20520 and CMC5_RS26165 and CMC5_RS25610 and CMC5_RS00320

53. CDP-diacylglycerol synthetase (n-C16:0), EC 2.7.7.41
   CTP + 1,2-dihexadecanoyl-sn-glycerol 3-phosphate ⇌ PPi + H+ + CDP-1,2-dihexadecanoylglycerol  (cytosol)
   Genes: CMC5_RS12390

54. Phosphatidylserine syntase (n-C16:0), EC 2.7.8.8
   L-Serine + CDP-1,2-dihexadecanoylglycerol → CMP + 2 H+ + phosphatidylserine dihexadecanoyl  (cytosol)
   Genes: CMC5_RS23985 and CMC5_RS32250

55. Phosphatidylserine decarboxylase (n-C16:0), EC 4.1.1.65
   2 H+ + phosphatidylserine dihexadecanoyl ⇌ CO2 + phosphatidylethanolamine dihexadecanoyl  (cytosol)
   Genes: CMC5_RS40505

56. Lysophospholipase L1 (2-acylglycerophosphoglycerol, n-C16:1) (periplasm), EC 3.1.1.5
   H2O + 1-Acyl-sn-glycero-3-phosphoglycerol hexadec-9-enoyl ⇌ H+ + Glycerophosphoglycerol + hexadecenoate  (cytosol)
   Genes: CMC5_RS09730

57. Glycerophosphodiester phosphodiesterase (Glycerophosphoglycerol), EC 3.1.4.46
   H2O + Glycerophosphoglycerol → H+ + Glycerol-3-phosphate + Glycerol  (cytosol)
   Genes: CMC5_RS17760 and CMC5_RS10110 and CMC5_RS15250

58. Lysophospholipase L2 (2-acylglycerophosphoglycerol, n-C12:0), EC 3.1.1.5
   H2O + 2-Acyl-sn-glycero-3-phosphoglycerol dodecanoyl ⇌ H+ + ddca + Glycerophosphoglycerol  (cytosol)
   Genes: CMC5_RS09730

59. Lysophospholipase L1 (2-acylglycerophosphoethanolamine, n-C12:0) (periplasm), EC 3.1.1.5
   H2O + 1-Acyl-sn-glycero-3-phosphoethanolamine dodecanoyl ⇌ H+ + Glycerophosphoethanolamine + ddca  (cytosol)
   Genes: CMC5_RS09730

60. Lysophospholipase L2 (2-acylglycerophosphoethanolamine, n-C18:1), EC 3.1.1.5
   H2O + 2-Acyl-sn-glycero-3-phosphoethanolamine octadec-11-enoyl ⇌ H+ + Glycerophosphoethanolamine + octadecenoate  (cytosol)
   Genes: CMC5_RS09730

61. Lysophospholipase L2 (2-acylglycerophosphoethanolamine, n-C14:0), EC 3.1.1.5
   H2O + 2-Acyl-sn-glycero-3-phosphoethanolamine tetradecanoyl ⇌ H+ + Glycerophosphoethanolamine + Myristic acid  (cytosol)
   Genes: CMC5_RS09730

62. Lysophospholipase L2 (2-acylglycerophosphoethanolamine, n-C18:0), EC 3.1.1.5
   H2O + 2-Acyl-sn-glycero-3-phosphoethanolamine (n-C18:0) ⇌ H+ + Glycerophosphoethanolamine + ocdca  (cytosol)
   Genes: CMC5_RS09730

63. Lysophospholipase L1 (2-acylglycerophosphoethanolamine, n-C14:0) (periplasm), EC 3.1.1.5
   H2O + 1-Acyl-sn-glycero-3-phosphoethanolamine tetradecanoyl ⇌ H+ + Glycerophosphoethanolamine + Myristic acid  (cytosol)
   Genes: CMC5_RS09730

64. sn-Glycero-3-phosphoethanolamine glycerophosphohydrolase, EC 3.1.4.2, 3.1.4.46
   H2O + Glycerophosphoethanolamine → H+ + Glycerol-3-phosphate + Aminoethanol  (cytosol)
   Genes: CMC5_RS17760 and CMC5_RS10110 and CMC5_RS15250

65. ethanolamine ammonia-lyase (acetaldehyde-forming), EC 4.3.1.7
   Aminoethanol → NH3 + Acetaldehyde  (cytosol)
   Genes: CMC5_RS12325 or CMC5_RS12320

66. Lysophospholipase L1 (2-acylglycerophosphoethanolamine, n-C16:0) (periplasm), EC 3.1.1.5
   H2O + 1-Acyl-sn-glycero-3-phosphoethanolamine hexadecanoyl ⇌ H+ + Palmitate + Glycerophosphoethanolamine  (cytosol)
   Genes: CMC5_RS09730

67. Lysophospholipase L1 (2-acylglycerophosphoglycerol, n-C16:0) (periplasm), EC 3.1.1.5
   H2O + 1-Acyl-sn-glycero-3-phosphoglycerol hexadecanoyl ⇌ H+ + Palmitate + Glycerophosphoglycerol  (cytosol)
   Genes: CMC5_RS09730

68. Lysophospholipase L2 (2-acylglycerophosphoglycerol, n-C16:0), EC 3.1.1.5
   H2O + 2-Acyl-sn-glycero-3-phosphoglycerol hexadecanoyl ⇌ H+ + Palmitate + Glycerophosphoglycerol  (cytosol)
   Genes: CMC5_RS09730

69. Lysophospholipase L1 (2-acylglycerophosphoglycerol, n-C18:0) (periplasm), EC 3.1.1.5
   H2O + 1-Acyl-sn-glycero-3-phosphoglycerol octadecanoyl ⇌ H+ + ocdca + Glycerophosphoglycerol  (cytosol)
   Genes: CMC5_RS09730

70. Lysophospholipase L2 (2-acylglycerophosphoglycerol, n-C18:0), EC 3.1.1.5
   H2O + 2-Acyl-sn-glycero-3-phosphoglycerol octadecanoyl ⇌ H+ + ocdca + Glycerophosphoglycerol  (cytosol)
   Genes: CMC5_RS09730

71. Lysophospholipase L1 (2-acylglycerophosphoglycerol, n-C14:1) (periplasm), EC 3.1.1.5
   H2O + 1-Acyl-sn-glycero-3-phosphoglycerol tetradec-7-enoyl ⇌ H+ + Glycerophosphoglycerol + tetradecenoate  (cytosol)
   Genes: CMC5_RS09730

72. Lysophospholipase L2 (2-acylglycerophosphoglycerol, n-C14:0), EC 3.1.1.5
   H2O + 2-Acyl-sn-glycero-3-phosphoglycerol tetradecanoyl ⇌ H+ + Glycerophosphoglycerol + Myristic acid  (cytosol)
   Genes: CMC5_RS09730

73. Lysophospholipase L2 (2-acylglycerophosphoglycerol, n-C18:1), EC 3.1.1.5
   H2O + 2-Acyl-sn-glycero-3-phosphoglycerol octadec-11-enoyl ⇌ H+ + Glycerophosphoglycerol + octadecenoate  (cytosol)
   Genes: CMC5_RS09730

74. Lysophospholipase L1 (2-acylglycerophosphoglycerol, n-C12:0) (periplasm), EC 3.1.1.5
   H2O + 1-Acyl-sn-glycero-3-phosphoglycerol dodecanoyl ⇌ H+ + ddca + Glycerophosphoglycerol  (cytosol)
   Genes: CMC5_RS09730

75. Lysophospholipase L1 (2-acylglycerophosphoglycerol, n-C14:0) (periplasm), EC 3.1.1.5
   H2O + 1-Acyl-sn-glycero-3-phosphoglycerol tetradecanoyl ⇌ H+ + Glycerophosphoglycerol + Myristic acid  (cytosol)
   Genes: CMC5_RS09730

76. Lysophospholipase L1 (2-acylglycerophosphoglycerol, n-C18:1) (periplasm), EC 3.1.1.5
   H2O + 1-Acyl-sn-glycero-3-phosphoglycerol octadec-11-enoyl ⇌ H+ + Glycerophosphoglycerol + octadecenoate  (cytosol)
   Genes: CMC5_RS09730

77. Lysophospholipase L2 (2-acylglycerophosphoglycerol, n-C16:1), EC 3.1.1.5
   H2O + 2-Acyl-sn-glycero-3-phosphoglycerol hexadec-9-enoyl ⇌ H+ + Glycerophosphoglycerol + hexadecenoate  (cytosol)
   Genes: CMC5_RS09730

78. Lysophospholipase L2 (2-acylglycerophosphoethanolamine, n-C16:1), EC 3.1.1.5
   H2O + 2-Acyl-sn-glycero-3-phosphoethanolamine hexadec-9-enoyl ⇌ H+ + Glycerophosphoethanolamine + hexadecenoate  (cytosol)
   Genes: CMC5_RS09730

79. Lysophospholipase L1 (2-acylglycerophosphoethanolamine, n-C14:1) (periplasm), EC 3.1.1.5
   H2O + 1-Acyl-sn-glycero-3-phosphoethanolamine tetradec-7-enoyl ⇌ H+ + Glycerophosphoethanolamine + tetradecenoate  (cytosol)
   Genes: CMC5_RS09730

80. 1-tetradec-7-enoyl-sn-glycerol 3-phosphate O-acyltransferase (n-C14:1), EC 2.3.1.51
   H+ + Tetradecenoyl-ACP + 1-tetradec-7-enoyl-sn-glycerol 3-phosphate → ACP + 1,2-ditetradec-7-enoyl-sn-glycerol 3-phosphate  (cytosol)
   Genes: CMC5_RS00320 and CMC5_RS26165 and CMC5_RS20520 and CMC5_RS25610

81. CDP-diacylglycerol synthetase (n-C14:1), EC 2.7.7.41
   CTP + 1,2-ditetradec-7-enoyl-sn-glycerol 3-phosphate ⇌ PPi + H+ + CDP-1,2-ditetradec-7-enoylglycerol  (cytosol)
   Genes: CMC5_RS12390

82. Phosphatidylserine syntase (n-C14:1), EC 2.7.8.8
   L-Serine + CDP-1,2-ditetradec-7-enoylglycerol → CMP + 2 H+ + phosphatidylserine ditetradec-7-enoyl  (cytosol)
   Genes: CMC5_RS23985 and CMC5_RS32250

83. Phosphatidylserine decarboxylase (n-C14:1), EC 4.1.1.65
   2 H+ + phosphatidylserine ditetradec-7-enoyl ⇌ CO2 + phosphatidylethanolamine ditetradec-7-enoyl  (cytosol)
   Genes: CMC5_RS40505

84. 1-octadecanoyl-sn-glycerol 3-phosphate O-acyltransferase (n-C18:0), EC 2.3.1.51
   2 H+ + Octadecanoyl-ACP + 1-octadecanoyl-sn-glycerol 3-phosphate → ACP + 1,2-dioctadecanoyl-sn-glycerol 3-phosphate  (cytosol)
   Genes: CMC5_RS20520 and CMC5_RS00320 and CMC5_RS26165 and CMC5_RS25610

85. CDP-diacylglycerol synthetase (n-C18:0), EC 2.7.7.41
   CTP + 1,2-dioctadecanoyl-sn-glycerol 3-phosphate ⇌ PPi + H+ + CDP-1,2-dioctadecanoylglycerol  (cytosol)
   Genes: CMC5_RS12390

86. Phosphatidylserine syntase (n-C18:0), EC 2.7.8.8
   L-Serine + CDP-1,2-dioctadecanoylglycerol → CMP + 2 H+ + phosphatidylserine dioctadecanoyl  (cytosol)
   Genes: CMC5_RS23985 and CMC5_RS32250

87. Phosphatidylserine decarboxylase (n-C18:0), EC 4.1.1.65
   2 H+ + phosphatidylserine dioctadecanoyl ⇌ CO2 + phosphatidylethanolamine dioctadecanoyl  (cytosol)
   Genes: CMC5_RS40505

88. sn-Glycero-3-phosphocholine glycerophosphohydrolase, EC 3.1.4.2, 3.1.4.46
   H2O + Glycerophosphocholine → H+ + Glycerol-3-phosphate + Choline  (cytosol)
   Genes: CMC5_RS17760 and CMC5_RS10110 and CMC5_RS15250

89. Lysophospholipase L2 (2-acylglycerophosphoglycerol, n-C14:1), EC 3.1.1.5
   H2O + 2-Acyl-sn-glycero-3-phosphoglycerol tetradec-7-enoyl → H+ + Glycerophosphoglycerol + tetradecenoate  (cytosol)
   Genes: CMC5_RS09730

90. Lysophospholipase L2 (2-acylglycerophosphoethanolamine, n-C14:1), EC 3.1.1.5
   H2O + 2-Acyl-sn-glycero-3-phosphoethanolamine tetradec-7-enoyl → H+ + Glycerophosphoethanolamine + tetradecenoate  (cytosol)
   Genes: CMC5_RS09730

91. Lysophospholipase L1 (2-acylglycerophosphoethanolamine, n-C18:0) (periplasm), EC 3.1.1.5
   H2O + H+ + L-2-Lysophosphatidylethanolamine → Glycerophosphoethanolamine + ocdca  (cytosol)
   Genes: CMC5_RS09730

92. Lysophospholipase L2 (2-acylglycerophosphotidate, n-C14:1), EC 3.1.1.5
   H2O + 2-tetradec-7-enoyl-sn-glycerol 3-phosphate → 2 H+ + Glycerol-3-phosphate + tetradecenoate  (cytosol)
   Genes: CMC5_RS09730